One subsystem of AGORA2 Bacillus cereus G9842, a genome-scale metabolic model of Bacillus cereus G9842, version 2.01: 14 reactions and 19 genes.

1. Acetyl-CoA:acetoacetyl-CoA transferase, reversible, EC 2.8.3.8
   Acetoacetyl-CoA + Acetate <=> Acetoacetate + Acetyl-CoA  (cytosol)
   Genes: 6666666.58845.peg.2137 and 6666666.58845.peg.2136

2. (R)-3-Hydroxybutanoate:NAD+ oxidoreductase, EC 1.1.1.30
   (R)-3-hydroxybutyrate + Nicotinamide adenine dinucleotide <=> Acetoacetate + proton + Nicotinamide adenine dinucleotide - reduced  (cytosol)
   Genes: 6666666.58845.peg.4061

3. acetoin dehydrogenase complex, EC 2.3.1.190
   (R)-Acetoin + Coenzyme A + Nicotinamide adenine dinucleotide <=> Acetaldehyde + Acetyl-CoA + proton + Nicotinamide adenine dinucleotide - reduced  (cytosol)
   Genes: 6666666.58845.peg.2666 and 6666666.58845.peg.2667 and 6666666.58845.peg.2668 and 6666666.58845.peg.2669

4. Acetyl-CoA:butyrate-CoA transferase, reversible, EC 2.8.3.8
   Acetate + Butanoyl-CoA <=> Acetyl-CoA + Butyrate  (cytosol)
   Genes: 6666666.58845.peg.2137 and 6666666.58845.peg.2136

5. Butyrate kinase, reversible, EC 2.7.2.7
   ATP + Butyrate <=> ADP + Butanoyl phosphate  (cytosol)
   Genes: 6666666.58845.peg.4198

6. acetolactate decarboxylase, EC 4.1.1.5
   (S)-2-Acetolactate + proton => (R)-Acetoin + Carbon dioxide  (cytosol)
   Genes: 6666666.58845.peg.789

7. R R butanediol dehydrogenase, EC 1.1.1.4
   R R 2 3 Butanediol + Nicotinamide adenine dinucleotide <=> (R)-Acetoin + proton + Nicotinamide adenine dinucleotide - reduced  (cytosol)
   Genes: 6666666.58845.peg.595

8. acyl-CoA dehydrogenase (hexanoyl-CoA), EC 1.3.8.1
   proton + trans-Hex-2-enoyl-CoA + Nicotinamide adenine dinucleotide - reduced <=> Hexanoyl-CoA (n-C6:0CoA) + Nicotinamide adenine dinucleotide  (cytosol)
   Genes: 6666666.58845.peg.5031

9. Hydroxymethylglutaryl-CoA lyase, EC 4.1.3.4
   Hydroxymethylglutaryl-CoA => Acetoacetate + Acetyl-CoA  (cytosol)
   Genes: 6666666.58845.peg.2372

10. acetoacetyl-CoA reductase reversible
   Acetoacetyl-CoA + proton + Nicotinamide adenine dinucleotide phosphate - reduced => (S)-3-hydroxybutanoyl-CoA(4-) + Nicotinamide adenine dinucleotide phosphate  (cytosol)
   Genes: 6666666.58845.peg.5350

11. (S,S)-Butane-2,3-diol:NAD+ oxidoreductase, EC 1.1.1.76
   (S,S)-2,3-Butanediol + Nicotinamide adenine dinucleotide <=> (S)-Acetoin + proton + Nicotinamide adenine dinucleotide - reduced  (cytosol)
   Genes: 6666666.58845.peg.595

12. succinate-semialdehyde dehydrogenase (NADP), reversible, EC 1.2.1.16
   Water + Nicotinamide adenine dinucleotide phosphate + Succinic semialdehyde <=> 2 proton + Nicotinamide adenine dinucleotide phosphate - reduced + Succinate  (cytosol)
   Genes: 6666666.58845.peg.301

13. acyl-CoA dehydrogenase (butanoyl-CoA), EC 1.3.8.1
   crotonoyl-CoA(4-) + proton + Nicotinamide adenine dinucleotide - reduced <=> Butanoyl-CoA + Nicotinamide adenine dinucleotide  (cytosol)
   Genes: 6666666.58845.peg.5031 or (6666666.58845.peg.5349 or 6666666.58845.peg.2178 or 6666666.58845.peg.3032 or 6666666.58845.peg.5348)

14. acyl-CoA dehydrogenase (butanoyl-CoA)
   Butanoyl-CoA + Flavin adenine dinucleotide oxidized => crotonoyl-CoA(4-) + Flavin adenine dinucleotide reduced  (cytosol)
   Genes: 6666666.58845.peg.2369

Genes: 6666666.58845.peg.2137, 6666666.58845.peg.2136, 6666666.58845.peg.789, 6666666.58845.peg.5031, 6666666.58845.peg.5349, 6666666.58845.peg.2178, 6666666.58845.peg.3032, 6666666.58845.peg.5348, 6666666.58845.peg.2369, 6666666.58845.peg.2666, 6666666.58845.peg.2667, 6666666.58845.peg.2668, 6666666.58845.peg.2669, 6666666.58845.peg.4061, 6666666.58845.peg.595, 6666666.58845.peg.4198, 6666666.58845.peg.2372, 6666666.58845.peg.5350, 6666666.58845.peg.301

Subsystem: Butanoate metabolism